A KEGG organism pathway
Organism: Variovorax sp. YR566 (Prokaryotes > Bacteria > Betaproteobacteria > Variovorax)
Derived from the reference map by orthology, which does not show that the pathway is active here.
Only part of this genome's gene assignments is listed here.

[Reaction sequence 1 (genes listed for only part of it)]
Step 1: UMP <=> UDP. ATP + UMP <=> ADP + UDP (R00158, EC 2.7.4.22). Catalysed by uridylate kinase: pyrH (ACTG4X_19510).
Step 2: UDP <=> UTP. ATP + UDP <=> ADP + UTP (R00156, EC 2.7.4.6). Catalysed by nucleoside-diphosphate kinase: ndk (ACTG4X_14890).
Step 3: UTP => CTP. Reaction R00571 or R00573.
Step 4: CTP <=> CDP. ATP + CDP <=> ADP + CTP (R00570, EC 2.7.4.6). Catalysed by nucleoside-diphosphate kinase: ndk.

[Further reactions]
* L-Glutamate => L-Glutamyl-tRNA(Glu). tRNA(Glu) + L-Glutamate + ATP <=> L-Glutamyl-tRNA(Glu) + Diphosphate + AMP (R05578, EC 6.1.1.17). Catalysed by glutamyl-tRNA synthetase: gltX (ACTG4X_24130).
* L-Glutamyl-tRNA(Glu) => (S)-4-Amino-5-oxopentanoate. L-Glutamyl-tRNA(Glu) + NADPH + H+ <=> (S)-4-Amino-5-oxopentanoate + tRNA(Glu) + NADP+ (R04109, EC 1.2.1.70). Catalysed by glutamyl-tRNA reductase: hemA (ACTG4X_27905).
* Malonyl-[acp] methyl ester => 3-Ketoglutaryl-[acp] methyl ester. Malonyl-[acp] methyl ester + Malonyl-[acyl-carrier protein] <=> 3-Ketoglutaryl-[acp] methyl ester + CO2 + Acyl-carrier protein (R10115, EC 2.3.1.179). Catalysed by 3-oxoacyl-[acyl-carrier-protein] synthase II: fabF (ACTG4X_09720).
* Enoylglutaryl-[acp] methyl ester => Glutaryl-[acp] methyl ester. Enoylglutaryl-[acp] methyl ester + NADPH + H+ <=> Glutaryl-[acp] methyl ester + NADP+ (R10118, EC 1.3.1.10). Catalysed by enoyl-[acyl-carrier protein] reductase I: fabI (ACTG4X_17075).
* Glutaryl-[acp] methyl ester => 3-Ketopimeloyl-[acp] methyl ester. Glutaryl-[acp] methyl ester + Malonyl-[acyl-carrier protein] <=> 3-Ketopimeloyl-[acp] methyl ester + CO2 + Acyl-carrier protein (R10119, EC 2.3.1.179). Catalysed by 3-oxoacyl-[acyl-carrier-protein] synthase II: fabF.
* Enoylpimeloyl-[acp] methyl ester => Pimeloyl-[acyl-carrier protein] methyl ester. Enoylpimeloyl-[acp] methyl ester + NADPH + H+ <=> Pimeloyl-[acyl-carrier protein] methyl ester + NADP+ (R10122, EC 1.3.1.10). Catalysed by enoyl-[acyl-carrier protein] reductase I: fabI.
* GTP => 2,5-Diamino-6-(5-phospho-D-ribosylamino)pyrimidin-4(3H)-one. GTP + 4 H2O <=> Formate + 2,5-Diamino-6-(5-phospho-D-ribosylamino)pyrimidin-4(3H)-one + 2 Orthophosphate (R00425, EC 3.5.4.25). Catalysed by 3,4-dihydroxy 2-butanone 4-phosphate synthase / GTP cyclohydrolase II: ribBA (ACTG4X_20480).
* D-Ribulose 5-phosphate => L-3,4-Dihydroxybutan-2-one 4-phosphate. D-Ribulose 5-phosphate <=> L-3,4-Dihydroxybutan-2-one 4-phosphate + Formate (R07281, EC 4.1.99.12). Catalysed by 3,4-dihydroxy 2-butanone 4-phosphate synthase / GTP cyclohydrolase II: ribBA.
* Thiamin monophosphate => Thiamin diphosphate. ATP + Thiamin monophosphate <=> ADP + Thiamin diphosphate (R00617, EC 2.7.4.16). Catalysed by thiamine-monophosphate kinase: thiL (ACTG4X_04070).
* Cob(II)yrinate a,c diamide => Adenosyl cobyrinate a,c diamide. 2 ATP + 2 Cob(II)yrinate a,c diamide + [Reduced NADPH---hemoprotein reductase] <=> 2 Triphosphate + 2 Adenosyl cobyrinate a,c diamide + [Oxidized NADPH---hemoprotein reductase] (R12184, EC 2.5.1.17). Catalysed by cob(I)alamin adenosyltransferase: cobO (ACTG4X_19775).
* L-Glutamine => Carbamoyl phosphate. 2 ATP + L-Glutamine + HCO3- + H2O <=> 2 ADP + Orthophosphate + L-Glutamate + Carbamoyl phosphate (R00575, EC 6.3.5.5). Catalysed by carbamoyl-phosphate synthase large subunit: carB (ACTG4X_19435).
* Orotate + 5-Phospho-alpha-D-ribose 1-diphosphate => Orotidine 5'-phosphate. Orotidine 5'-phosphate + Diphosphate <=> Orotate + 5-Phospho-alpha-D-ribose 1-diphosphate (R01870, EC 2.4.2.10). Catalysed by orotate phosphoribosyltransferase: pyrE (ACTG4X_02730).
* ADP => ATP. ATP + NDP <=> ADP + Nucleoside triphosphate (R00331, EC 2.7.4.6). Catalysed by nucleoside-diphosphate kinase: ndk.
* L-Glutamate => gamma-L-Glutamyl-L-cysteine. ATP + L-Glutamate + L-Cysteine <=> ADP + Orthophosphate + gamma-L-Glutamyl-L-cysteine (R00894, EC 6.3.2.2). Catalysed by glutamate---cysteine ligase: gshA (ACTG4X_03760), gshA (ACTG4X_12005).
* Phylloquinone => Phylloquinol. Phylloquinone + NADH + H+ <=> Phylloquinol + NAD+ (R03816, EC 1.6.5.2). Catalysed by NAD(P)H dehydrogenase (quinone): wrbA (ACTG4X_25865).
* Menaquinone => Menaquinol. Menaquinone + H+ + NADH <=> Menaquinol + NAD+ (R02964, EC 1.6.5.2). Catalysed by NAD(P)H dehydrogenase (quinone): wrbA.
* Enzyme N6-(dihydrolipoyl)lysine <=> Enzyme N6-(lipoyl)lysine. Enzyme N6-(dihydrolipoyl)lysine + NAD+ <=> Enzyme N6-(lipoyl)lysine + NADH + H+ (R07618, EC 1.8.1.4). Catalysed by dihydrolipoyl dehydrogenase: lpdA (ACTG4X_14790), lpdA (ACTG4X_14840).
* L-Methionine => S-Adenosyl-L-methionine. Orthophosphate + Diphosphate + S-Adenosyl-L-methionine <=> ATP + L-Methionine + H2O (R00177, EC 2.5.1.6). Catalysed by S-adenosylmethionine synthetase: metK (ACTG4X_07900).
* Cob(I)alamin => Cobamide coenzyme. ATP + Cob(I)alamin <=> Triphosphate + Cobamide coenzyme (R01492, EC 2.5.1.17). Catalysed by cob(I)alamin adenosyltransferase: cobO.
* L-Cysteine => [Enzyme]-S-sulfanylcysteine. [Enzyme]-cysteine + L-Cysteine <=> [Enzyme]-S-sulfanylcysteine + L-Alanine (R07460, EC 2.8.1.7). Catalysed by cysteine desulfurase: ACTG4X_14680.

Name of this pathway: Biosynthesis of cofactors - Variovorax sp. YR566
KEGG pathway vay01240
Class: Pathway map

[Modules complete in this genome]
* Adenine ribonucleotide biosynthesis, IMP => ADP,ATP (M00049)
